Steroid biosynthesis in Mycolicibacterium wolinskyi
Subsystem of 59750.5 (emmamglass/ProbioticsAndWomensHealth), a genome-scale metabolic model of Mycolicibacterium wolinskyi. It holds 11 reactions and 2 genes.
The model file names no subsystems; reactions are grouped by the subsystem or pathway that their identifiers have in BiGG, VMH, KEGG or MetaCyc, so a group may be only a fragment of its pathway.
The model names genes by KEGG entries, such as hch:HCH_01597. These are probably homologs, not this organism's own genes.

- Episterol + NADP <=> 5-Dehydroepisterol + NADPH + H+ in the cytosol. 5alpha-cholest-7-en-3beta-ol, NAD(P)H:oxygen 5-oxidoreductase (EC 1.14.21.6), encoded by hch:HCH_01597.
- Episterol <=> 2 H+ + 5-Dehydroepisterol in the cytosol. R07491 (EC 1.14.21.6, 1.3.3.-), encoded by hch:HCH_01597.
- delta7-Avenasterol <=> 5-Dehydroavenasterol + 2 H+ in the cytosol. rxn07317 (EC 1.14.21.6), encoded by hch:HCH_01597.
- Lathosterol + NADPH + O2 + H+ => Provitamin D3 + 2 H2O + NADP in the cytosol. Delta7-Sterol-C5(6)-Desaturase (EC 1.14.21.6), encoded by hch:HCH_01597.
- 7-Dehydrodesmosterol + NADPH + H+ <=> NADP + Provitamin D3 in the cytosol. rxn11682 (EC 1.3.1.72), encoded by blag:BLTE_05860.
- Isofucosterol + NADPH + H+ <=> Sitosterol + NADP in the cytosol. rxn07319 (EC 1.3.1.72), encoded by blag:BLTE_05860.
- NADPH + H+ + Lanosterol <=> 24,25-Dihydrolanosterol + NADP in the cytosol. lanosterol delta24-reductase (EC 1.3.1.72), encoded by blag:BLTE_05860.
- Desmosterol + NADPH + H+ <=> NADP + Cholesterol in the cytosol. RXN66-28 (EC 1.3.1.72), encoded by blag:BLTE_05860.
- 24-Methylenecholesterol + NADPH + H+ <=> Campesterol + NADP in the cytosol. R07493 (EC 1.3.1.72), encoded by blag:BLTE_05860.
- Zymostenol + NADP <=> Zymosterol + NADPH + H+ in the cytosol. rxn03007 (EC 1.3.1.72), encoded by blag:BLTE_05860.
- 14-Demethyllanosterol + NADPH + H+ <=> 4,4-Dimethyl-5alpha-cholesta-8-en-3beta-ol + NADP in the cytosol. rxn11681 (EC 1.3.1.72), encoded by blag:BLTE_05860.